AGORA2 Eubacterium rectale ERR1204052: Glyoxylate and dicarboxylate metabolism
Organism: Eubacterium rectale ERR1204052
4 reactions and 8 genes.

1. Glyoxylate Oxidase (GLXO1)
   glyoxylate + Water + Nicotinamide adenine dinucleotide => 2 proton + Nicotinamide adenine dinucleotide - reduced + oxalate(2-)  (cytosol)
   Genes: ERR1204052.contigs.RAST.CDS.2680

2. lacaldehyde reductase (S-propane-1,2-diol forming) (LCARS), EC 1.1.1.77
   proton + (S)-lactaldehyde + Nicotinamide adenine dinucleotide - reduced <=> (S)-propane-1,2-diol + Nicotinamide adenine dinucleotide  (cytosol)
   Genes: ERR1204052.contigs.RAST.CDS.1590

3. Phosphoglycolate Phosphatase (PGLYCP), EC 3.1.3.18
   2-phosphonatoglycolate(3-) + Water => glycolate + hydrogenphosphate  (cytosol)
   Genes: ERR1204052.contigs.RAST.CDS.2504 or ERR1204052.contigs.RAST.CDS.1518

4. L(+)-tartrate dehydratase (TARTD), EC 4.2.1.32
   L-tartrate => Water + Oxaloacetate  (cytosol)
   Genes: (ERR1204052.contigs.RAST.CDS.285 or ERR1204052.contigs.RAST.CDS.474) or (ERR1204052.contigs.RAST.CDS.284 or ERR1204052.contigs.RAST.CDS.475)

Genes: ERR1204052.contigs.RAST.CDS.2680, ERR1204052.contigs.RAST.CDS.1590, ERR1204052.contigs.RAST.CDS.2504, ERR1204052.contigs.RAST.CDS.1518, ERR1204052.contigs.RAST.CDS.285, ERR1204052.contigs.RAST.CDS.474, ERR1204052.contigs.RAST.CDS.284, ERR1204052.contigs.RAST.CDS.475